One subsystem of bin_145 (David-Lee86/min-com-choc), a genome-scale metabolic model of an organism or community that the file does not name: 6 reactions and 6 genes.

1. Chorismate pyruvate-lyase (amino-accepting)
   chorismate + L-glutamine => H+ + anthranilate + L-glutamate + pyruvate  (cytosol)
   Genes: (bin_145_contig21_49030_50028_+) or (bin_145_contig24_27821_28312_-) or (bin_145_contig21_48437_49018_+) or (bin_145_contig21_46875_48437_+)

2. N-(5-Phospho-D-ribosyl)anthranilate:pyrophosphate
   anthranilate + 5-phospho-α-D-ribose 1-diphosphate => N-(5-phosphoribosyl)-anthranilate + diphosphate  (cytosol)
   Genes: (bin_145_contig21_49030_50028_+) or (bin_145_contig21_48437_49018_+)

3. N-(5-Phospho-beta-D-ribosyl)anthranilate ketol-isomerase
   N-(5-phosphoribosyl)-anthranilate => 1-(2-carboxyphenylamino)-1-deoxy-D-ribulose 5-phosphate  (cytosol)
   Genes: (bin_145_contig21_50293_51393_+) or (bin_145_contig21_50031_50321_+)

4. 1-(2-Carboxyphenylamino)-1-deoxy-D-ribulose-5-phosphate
   H+ + 1-(2-carboxyphenylamino)-1-deoxy-D-ribulose 5-phosphate => (1S,2R)-1-C-(indol-3-yl)glycerol 3-phosphate + CO2 + H2O  (cytosol)
   Genes: (bin_145_contig21_50293_51393_+) or (bin_145_contig21_50031_50321_+)

5. (1S,2R)-1-C-(indol-3-yl)glycerol 3-phosphate
   (1S,2R)-1-C-(indol-3-yl)glycerol 3-phosphate => indole + D-glyceraldehyde 3-phosphate  (cytosol)

6. L-Serine hydro-lyase (adding indoleglycerol-phosphate)
   L-serine + indole => L-tryptophan + H2O  (cytosol)

Genes: bin_145_contig21_50293_51393_+, bin_145_contig21_50031_50321_+, bin_145_contig21_49030_50028_+, bin_145_contig21_48437_49018_+, bin_145_contig24_27821_28312_-, bin_145_contig21_46875_48437_+

Subsystem: L-tryptophan biosynthesis